One subsystem of asn_ana (SBRG/MetPath), a genome-scale metabolic model of Escherichia coli str. K-12 substr. MG1655: 270 reactions and 7 genes (part 2 of 2).

134. Glycerol-3-phosphate transport via diffusion (extracellular to periplasm)
   Glycerol 3-phosphate [extracellular space] ⇌ Glycerol 3-phosphate [periplasm]
   Genes: phoE [b0241] or ompF [b0929] or ompN [b1377] or ompC [b2215]

135. D-glycerate transport via diffusion (extracellular to periplasm)
   (R)-Glycerate [extracellular space] ⇌ (R)-Glycerate [periplasm]
   Genes: phoE [b0241] or ompF [b0929] or ompN [b1377] or ompC [b2215]

136. Glycolate transport via diffusion (extracellular to periplasm)
   Glycolate [extracellular space] ⇌ Glycolate [periplasm]
   Genes: phoE [b0241] or ompF [b0929] or ompN [b1377] or ompC [b2215]

137. Glycerol transport via diffusion (extracellular to periplasm)
   Glycerol [extracellular space] ⇌ Glycerol [periplasm]
   Genes: phoE [b0241] or ompF [b0929] or ompN [b1377] or ompC [b2215]

138. Glycine transport via diffusion (extracellular to periplasm)
   Glycine [extracellular space] ⇌ Glycine [periplasm]
   Genes: phoE [b0241] or ompF [b0929] or ompN [b1377] or ompC [b2215]

139. GMP transport via diffusion (extracellular to periplasm)
   GMP [extracellular space] ⇌ GMP [periplasm]
   Genes: ompN [b1377] or ompC [b2215] or phoE [b0241] or ompF [b0929]

140. Guanosine transport via diffusion (extracellular to periplasm)
   Guanosine [extracellular space] ⇌ Guanosine [periplasm]
   Genes: phoE [b0241] or ompF [b0929] or ompN [b1377] or ompC [b2215]

141. Glutathione (ox) transport via diffusion (extracellular to periplasm)
   Oxidized glutathione [extracellular space] ⇌ Oxidized glutathione [periplasm]
   Genes: phoE [b0241] or ompF [b0929] or ompN [b1377] or ompC [b2215]

142. Glutathione transport via diffusion (extracellular to periplasm)
   Reduced glutathione [extracellular space] ⇌ Reduced glutathione [periplasm]
   Genes: phoE [b0241] or ompF [b0929] or ompN [b1377] or ompC [b2215]

143. GTP transport via diffusion (extracellular to periplasm)
   GTP [extracellular space] ⇌ GTP [periplasm]
   Genes: phoE [b0241] or ompF [b0929] or ompN [b1377] or ompC [b2215]

144. Hydrogen peroxide transport via diffusion (external)
   Hydrogen peroxide [extracellular space] ⇌ Hydrogen peroxide [periplasm]
   Genes: phoE [b0241] or ompF [b0929] or ompN [b1377] or ompC [b2215]

145. H2O transport via diffusion (extracellular to periplasm)
   H2O [extracellular space] ⇌ H2O [periplasm]
   Genes: ompA [b0957] or ompL [b3875] or ompC [b2215] or phoE [b0241] or ompG [b1319] or ompN [b1377] or ompF [b0929] (can also be spontaneous)

146. H2s transport via diffusion (extracellular to periplasm)
   Hydrogen sulfide [extracellular space] ⇌ Hydrogen sulfide [periplasm]
   Genes: phoE [b0241] or ompF [b0929] or ompN [b1377] or ompC [b2215]

147. Hydrogen transport via diffusion (extracellular to periplasm)
   H2 [extracellular space] ⇌ H2 [periplasm]
   Genes: phoE [b0241] or ompF [b0929] or ompN [b1377] or ompC [b2215]

148. 3-hydroxycinnamic acid transport via diffusion (extracellular to periplasm)
   3-hydroxycinnamic acid [extracellular space] ⇌ 3-hydroxycinnamic acid [periplasm]
   Genes: phoE [b0241] or ompF [b0929] or ompN [b1377] or ompC [b2215]

149. Mercury (Hg+2) transport via diffusion (extracellular to periplasm)
   Hg2+ [extracellular space] ⇌ Hg2+ [periplasm]
   Genes: phoE [b0241] or ompF [b0929] or ompN [b1377] or ompC [b2215]

150. L-histidine transport via diffusion (extracellular to periplasm)
   L-Histidine [extracellular space] ⇌ L-Histidine [periplasm]
   Genes: phoE [b0241] or ompF [b0929] or ompN [b1377] or ompC [b2215]

151. L-homoserine transport via diffusion (extracellular to periplasm)
   L-Homoserine [extracellular space] ⇌ L-Homoserine [periplasm]
   Genes: phoE [b0241] or ompF [b0929] or ompN [b1377] or ompC [b2215]

152. 3-(3-hydroxyphenyl)propionate transport via diffusion (extracellular to periplasm)
   3-(3-hydroxy-phenyl)propionate [extracellular space] ⇌ 3-(3-hydroxy-phenyl)propionate [periplasm]
   Genes: ompF [b0929] or ompN [b1377] or ompC [b2215] or phoE [b0241]

153. Hexanoate transport via diffusion (extracellular to periplasm)
   Hexanoate (n-C6:0) [extracellular space] ⇌ Hexanoate (n-C6:0) [periplasm]
   Genes: ompC [b2215] or phoE [b0241] or ompF [b0929] or ompN [b1377]

154. Hypoxanthine transport via diffusion (extracellular to periplasm)
   Hypoxanthine [extracellular space] ⇌ Hypoxanthine [periplasm]
   Genes: phoE [b0241] or ompF [b0929] or ompN [b1377] or ompC [b2215]

155. Proton transport via diffusion (extracellular to periplasm)
   H+ [extracellular space] ⇌ H+ [periplasm]
   Genes: ompF [b0929] or ompN [b1377] or ompC [b2215] or phoE [b0241]

156. L-idonate transport via diffusion (extracellular to periplasm)
   L-Idonate [extracellular space] ⇌ L-Idonate [periplasm]
   Genes: phoE [b0241] or ompF [b0929] or ompN [b1377] or ompC [b2215]

157. L-isoleucine transport via diffusion (extracellular to periplasm)
   L-Isoleucine [extracellular space] ⇌ L-Isoleucine [periplasm]
   Genes: phoE [b0241] or ompF [b0929] or ompN [b1377] or ompC [b2215]

158. IMP transport via diffusion (extracellular to periplasm)
   IMP [extracellular space] ⇌ IMP [periplasm]
   Genes: phoE [b0241] or ompF [b0929] or ompN [b1377] or ompC [b2215]

159. Indole transport via diffusion (extracellular to periplasm)
   Indole [extracellular space] ⇌ Indole [periplasm]
   Genes: phoE [b0241] or ompF [b0929] or ompN [b1377] or ompC [b2215]

160. Inositol transport via diffusion (extracellular to periplasm)
   Myo-Inositol [extracellular space] ⇌ Myo-Inositol [periplasm]
   Genes: phoE [b0241] or ompF [b0929] or ompN [b1377] or ompC [b2215]

161. Isethionate transport via diffusion (extracellular to periplasm)
   Isethionic acid [extracellular space] ⇌ Isethionic acid [periplasm]
   Genes: phoE [b0241] or ompF [b0929] or ompN [b1377] or ompC [b2215]

162. Potassium transport via diffusion (extracellular to periplasm)
   Potassium [extracellular space] ⇌ Potassium [periplasm]
   Genes: phoE [b0241] or ompF [b0929] or ompN [b1377] or ompC [b2215]

163. L-lactate transport via diffusion (extracellular to periplasm)
   L-Lactate [extracellular space] ⇌ L-Lactate [periplasm]
   Genes: ompF [b0929] or ompN [b1377] or ompC [b2215] or phoE [b0241]

164. L-alanyl-D-glutamate transport via diffusion (extracellular to periplasm)
   L-alanine-D-glutamate [extracellular space] ⇌ L-alanine-D-glutamate [periplasm]
   Genes: ompC [b2215] or ompN [b1377] or phoE [b0241] or ompF [b0929]

165. L-alanyl-L-glutamate transport via diffusion (extracellular to periplasm)
   L-alanine-L-glutamate [extracellular space] ⇌ L-alanine-L-glutamate [periplasm]
   Genes: ompC [b2215] or ompN [b1377] or phoE [b0241] or ompF [b0929]

166. Lactose transport via diffusion (extracellular to periplasm)
   Lactose [extracellular space] ⇌ Lactose [periplasm]
   Genes: phoE [b0241] or ompF [b0929] or ompN [b1377] or ompC [b2215]

167. L-leucine transport via diffusion (extracellular to periplasm)
   L-Leucine [extracellular space] ⇌ L-Leucine [periplasm]
   Genes: phoE [b0241] or ompF [b0929] or ompN [b1377] or ompC [b2215]

168. Lipoate transport via diffusion (extracellular to periplasm)
   Lipoate [extracellular space] ⇌ Lipoate [periplasm]
   Genes: ompN [b1377] or ompC [b2215] or ompF [b0929] or phoE [b0241]

169. L-lysine transport via diffusion (extracellular to periplasm)
   L-Lysine [extracellular space] ⇌ L-Lysine [periplasm]
   Genes: phoE [b0241] or ompF [b0929] or ompN [b1377] or ompC [b2215]

170. L-Lyxose transport via diffusion (extracellular to periplasm)
   L-Lyxose [extracellular space] ⇌ L-Lyxose [periplasm]
   Genes: phoE [b0241] or ompF [b0929] or ompN [b1377] or ompC [b2215]

171. D-Malate transport via diffusion (extracellular to periplasm)
   D-Malate [extracellular space] ⇌ D-Malate [periplasm]
   Genes: ompC [b2215] or ompN [b1377] or phoE [b0241] or ompF [b0929]

172. Malate transport via diffusion (extracellular to periplasm)
   L-Malate [extracellular space] ⇌ L-Malate [periplasm]
   Genes: phoE [b0241] or ompF [b0929] or ompN [b1377] or ompC [b2215]

173. Mannose 6-phosphate transport via diffusion (extracellular to periplasm)
   D-Mannose 6-phosphate [extracellular space] ⇌ D-Mannose 6-phosphate [periplasm]
   Genes: phoE [b0241] or ompF [b0929] or ompN [b1377] or ompC [b2215]

174. 2-O-alpha-mannosyl-D-glycerate transport via diffusion (extracellular to periplasm)
   2(alpha-D-Mannosyl)-D-glycerate [extracellular space] ⇌ 2(alpha-D-Mannosyl)-D-glycerate [periplasm]
   Genes: phoE [b0241] or ompF [b0929] or ompN [b1377] or ompC [b2215]

175. D-mannose transport via diffusion (extracellular to periplasm)
   D-Mannose [extracellular space] ⇌ D-Mannose [periplasm]
   Genes: phoE [b0241] or ompF [b0929] or ompN [b1377] or ompC [b2215]

176. Melibiose transport via diffusion (extracellular to periplasm)
   Melibiose [extracellular space] ⇌ Melibiose [periplasm]
   Genes: phoE [b0241] or ompF [b0929] or ompN [b1377] or ompC [b2215]

177. Methanol transport via diffusion (extracellular to periplasm)
   Methanol [extracellular space] ⇌ Methanol [periplasm]
   Genes: ompN [b1377] or ompF [b0929] or ompC [b2215] or phoE [b0241]

178. D-methionine transport via diffusion (extracellular to periplasm)
   D-Methionine [extracellular space] ⇌ D-Methionine [periplasm]
   Genes: phoE [b0241] or ompF [b0929] or ompN [b1377] or ompC [b2215]

179. L-methionine S-oxide diffusion (extracellular)
   L-Methionine Sulfoxide [extracellular space] ⇌ L-Methionine Sulfoxide [periplasm]
   Genes: phoE [b0241] or ompF [b0929] or ompN [b1377] or ompC [b2215]

180. L-methionine R-oxide diffusion (extracellular)
   L-methionine-R-sulfoxide [extracellular space] ⇌ L-methionine-R-sulfoxide [periplasm]
   Genes: phoE [b0241] or ompF [b0929] or ompN [b1377] or ompC [b2215]

181. L-methionine transport via diffusion (extracellular to periplasm)
   L-Methionine [extracellular space] ⇌ L-Methionine [periplasm]
   Genes: phoE [b0241] or ompF [b0929] or ompN [b1377] or ompC [b2215]

182. Magnesium (Mg+2) transport via diffusion (extracellular to periplasm)
   Magnesium [extracellular space] ⇌ Magnesium [periplasm]
   Genes: phoE [b0241] or ompF [b0929] or ompN [b1377] or ompC [b2215]

183. Minocycline transport via diffusion (extracellular to periplasm)
   Minocycline [extracellular space] ⇌ Minocycline [periplasm]
   Genes: ompN [b1377] or ompC [b2215] or ompF [b0929] or phoE [b0241]

184. S-methyl-L-methionine transport via diffusion (extracellular to periplasm)
   S-Methyl-L-methionine [extracellular space] ⇌ S-Methyl-L-methionine [periplasm]
   Genes: phoE [b0241] or ompF [b0929] or ompN [b1377] or ompC [b2215]

185. Mannitol transport via diffusion (extracellular to periplasm)
   D-Mannitol [extracellular space] ⇌ D-Mannitol [periplasm]
   Genes: phoE [b0241] or ompF [b0929] or ompN [b1377] or ompC [b2215]

186. Manganese (Mn+2) transport via diffusion (extracellular to periplasm)
   Mn2+ [extracellular space] ⇌ Mn2+ [periplasm]
   Genes: phoE [b0241] or ompF [b0929] or ompN [b1377] or ompC [b2215]

187. Molybdate transport via diffusion (extracellular to periplasm)
   Molybdate [extracellular space] ⇌ Molybdate [periplasm]
   Genes: phoE [b0241] or ompF [b0929] or ompN [b1377] or ompC [b2215]

188. Methanesulfonate transport via diffusion (extracellular to periplasm)
   Methanesulfonate [extracellular space] ⇌ Methanesulfonate [periplasm]
   Genes: phoE [b0241] or ompF [b0929] or ompN [b1377] or ompC [b2215]

189. Nitrious oxide transport via diffusion (extracellular to periplasm)
   Nitrous oxide [extracellular space] ⇌ Nitrous oxide [periplasm]
   Genes: phoE [b0241] or ompF [b0929] or ompN [b1377] or ompC [b2215]

190. Nicotinic acid transport via diffusion (extracellular to periplasm)
   Nicotinate [extracellular space] ⇌ Nicotinate [periplasm]
   Genes: phoE [b0241] or ompF [b0929] or ompN [b1377] or ompC [b2215]

191. Sodium transport via diffusion (extracellular to periplasm)
   Sodium [extracellular space] ⇌ Sodium [periplasm]
   Genes: phoE [b0241] or ompF [b0929] or ompN [b1377] or ompC [b2215]

192. Ammonia transport via diffusion (extracellular to periplasm)
   Ammonium [extracellular space] ⇌ Ammonium [periplasm]
   Genes: phoE [b0241] or ompF [b0929] or ompN [b1377] or ompC [b2215]

193. Nickel transport via diffusion (extracellular to periplasm)
   Nickel [extracellular space] ⇌ Nickel [periplasm]
   Genes: phoE [b0241] or ompF [b0929] or ompN [b1377] or ompC [b2215]

194. NMN transport via diffusion (extracellular to periplasm)
   NMN [extracellular space] ⇌ NMN [periplasm]
   Genes: phoE [b0241] or ompF [b0929] or ompN [b1377] or ompC [b2215]

195. Nitrite transport via diffusion (extracellular to periplasm)
   Nitrite [extracellular space] ⇌ Nitrite [periplasm]
   Genes: phoE [b0241] or ompF [b0929] or ompN [b1377] or ompC [b2215]

196. Nitrate transport via diffusion (extracellular to periplasm)
   Nitrate [extracellular space] ⇌ Nitrate [periplasm]
   Genes: ompN [b1377] or phoE [b0241] or ompF [b0929] or ompC [b2215]

197. Nitric oxide transport via diffusion (extracellular to periplasm)
   Nitric oxide [extracellular space] ⇌ Nitric oxide [periplasm]
   Genes: phoE [b0241] or ompF [b0929] or ompN [b1377] or ompC [b2215]

198. Superoxide anion transport via diffusion (extracellular to periplasm)
   Superoxide anion [extracellular space] ⇌ Superoxide anion [periplasm]
   Genes: ompN [b1377] or ompC [b2215] or phoE [b0241] or ompF [b0929]

199. Oxygen transport via diffusion (extracellular to periplasm)
   O2 [extracellular space] ⇌ O2 [periplasm]
   Genes: phoE [b0241] or ompF [b0929] or ompN [b1377] or ompC [b2215]

200. Octanoate transport via diffusion (extracellular to periplasm)
   Octanoate (n-C8:0) [extracellular space] ⇌ Octanoate (n-C8:0) [periplasm]
   Genes: phoE [b0241] or ompF [b0929] or ompN [b1377] or ompC [b2215]

201. Ornithine transport via diffusion (extracellular to periplasm)
   Ornithine [extracellular space] ⇌ Ornithine [periplasm]
   Genes: phoE [b0241] or ompF [b0929] or ompN [b1377] or ompC [b2215]

202. Orotate transport via diffusion (extracellular to periplasm)
   Orotate [extracellular space] ⇌ Orotate [periplasm]
   Genes: ompC [b2215] or ompN [b1377] or ompF [b0929] or phoE [b0241]

203. Phenethylacetaldehyde transport via diffusion (extracellular to periplasm)
   Phenylacetaldehyde [extracellular space] ⇌ Phenylacetaldehyde [periplasm]
   Genes: phoE [b0241] or ompF [b0929] or ompN [b1377] or ompC [b2215]

204. Phenethylamine transport via diffusion (extracellular to periplasm)
   Phenethylamine [extracellular space] ⇌ Phenethylamine [periplasm]
   Genes: phoE [b0241] or ompF [b0929] or ompN [b1377] or ompC [b2215]

205. L-phenylalanine transport via diffusion (extracellular to periplasm)
   L-Phenylalanine [extracellular space] ⇌ L-Phenylalanine [periplasm]
   Genes: phoE [b0241] or ompF [b0929] or ompN [b1377] or ompC [b2215]

206. Phosphate transport via diffusion (extracellular to periplasm)
   Phosphate [extracellular space] ⇌ Phosphate [periplasm]
   Genes: phoE [b0241] or ompF [b0929] or ompN [b1377] or ompC [b2215]

207. Pantothenate transport via diffusion (extracellular to periplasm)
   (R)-Pantothenate [extracellular space] ⇌ (R)-Pantothenate [periplasm]
   Genes: phoE [b0241] or ompF [b0929] or ompN [b1377] or ompC [b2215]

208. Propanal transport via diffusion (extracellular to periplasm)
   Propanal [extracellular space] ⇌ Propanal [periplasm]
   Genes: phoE [b0241] or ompF [b0929] or ompN [b1377] or ompC [b2215]

209. Propionate transport via diffusion
   Propionate (n-C3:0) [extracellular space] ⇌ Propionate (n-C3:0) [periplasm]
   Genes: ompN [b1377] or ompF [b0929] or ompC [b2215] or phoE [b0241]

210. 3-phenylpropionate transport via diffusion (extracellular to periplasm)
   Phenylpropanoate [extracellular space] ⇌ Phenylpropanoate [periplasm]
   Genes: phoE [b0241] or ompF [b0929] or ompN [b1377] or ompC [b2215]

211. Phosphonate transport via diffusion (extracellular to periplasm)
   Phosphonate [extracellular space] ⇌ Phosphonate [periplasm]
   Genes: phoE [b0241] or ompF [b0929] or ompN [b1377] or ompC [b2215]

212. L-Prolinylglycine transport via diffusion (extracellular to periplasm)
   L-Prolinylglycine [extracellular space] ⇌ L-Prolinylglycine [periplasm]
   Genes: phoE [b0241] or ompF [b0929] or ompN [b1377] or ompC [b2215]

213. L-proline transport via diffusion (extracellular to periplasm)
   L-Proline [extracellular space] ⇌ L-Proline [periplasm]
   Genes: ompN [b1377] or ompC [b2215] or phoE [b0241] or ompF [b0929]

214. Psicoselysine transporter via diffusion (extracellular)
   Psicoselysine [extracellular space] ⇌ Psicoselysine [periplasm]
   Genes: ompC [b2215] or ompN [b1377] or phoE [b0241] or ompF [b0929]

215. Phospho-L-serine transport via diffusion (extracellular to periplasm)
   O-Phospho-L-serine [extracellular space] ⇌ O-Phospho-L-serine [periplasm]
   Genes: phoE [b0241] or ompF [b0929] or ompN [b1377] or ompC [b2215]

216. Putrescine transport via diffusion (extracellular to periplasm)
   Putrescine [extracellular space] ⇌ Putrescine [periplasm]
   Genes: phoE [b0241] or ompF [b0929] or ompN [b1377] or ompC [b2215]

217. Pyridoxamine transport via diffusion (extracellular)
   Pyridoxamine [extracellular space] ⇌ Pyridoxamine [periplasm]
   Genes: ompC [b2215] or ompF [b0929] or ompN [b1377] or phoE [b0241]

218. Pyridoxine transport via diffusion (extracellular)
   Pyridoxine [extracellular space] ⇌ Pyridoxine [periplasm]
   Genes: ompC [b2215] or ompF [b0929] or ompN [b1377] or phoE [b0241]

219. Pyridoxal transport via diffusion (extracellular)
   Pyridoxal [extracellular space] ⇌ Pyridoxal [periplasm]
   Genes: ompC [b2215] or ompF [b0929] or ompN [b1377] or phoE [b0241]

220. Pyruvate transport via diffusion (extracellular to periplasm)
   Pyruvate [extracellular space] ⇌ Pyruvate [periplasm]
   Genes: phoE [b0241] or ompF [b0929] or ompN [b1377] or ompC [b2215]

221. Quinate transport via diffusion (extracellular to periplasm)
   Quinate [extracellular space] ⇌ Quinate [periplasm]
   Genes: ompC [b2215] or ompN [b1377] or phoE [b0241] or ompF [b0929]

222. Ribose 5-phosphate transport via diffusion (extracellular to periplasm)
   Alpha-D-Ribose 5-phosphate [extracellular space] ⇌ Alpha-D-Ribose 5-phosphate [periplasm]
   Genes: phoE [b0241] or ompF [b0929] or ompN [b1377] or ompC [b2215]

223. Ribose transport via diffusion (extracellular to periplasm)
   D-Ribose [extracellular space] ⇌ D-Ribose [periplasm]
   Genes: phoE [b0241] or ompF [b0929] or ompN [b1377] or ompC [b2215]

224. L-rhamnose transport via diffusion (extracellular to periplasm)
   L-Rhamnose [extracellular space] ⇌ L-Rhamnose [periplasm]
   Genes: ompC [b2215] or phoE [b0241] or ompF [b0929] or ompN [b1377]

225. D-sorbitol transport via diffusion (extracellular to periplasm)
   D-Sorbitol [extracellular space] ⇌ D-Sorbitol [periplasm]
   Genes: phoE [b0241] or ompF [b0929] or ompN [b1377] or ompC [b2215]

226. Selenate transport via diffusion (extracellular to periplasm)
   Selenate [extracellular space] ⇌ Selenate [periplasm]
   Genes: ompN [b1377] or ompF [b0929] or ompC [b2215] or phoE [b0241]

227. L-serine transport via diffusion (extracellular to periplasm)
   L-Serine [extracellular space] ⇌ L-Serine [periplasm]
   Genes: phoE [b0241] or ompF [b0929] or ompN [b1377] or ompC [b2215]

228. Shikimate transport via diffusion (extracellular to periplasm)
   Shikimate [extracellular space] ⇌ Shikimate [periplasm]
   Genes: phoE [b0241] or ompF [b0929] or ompN [b1377] or ompC [b2215]

229. Selenite transport via diffusion (extracellular to periplasm)
   Selenite [extracellular space] ⇌ Selenite [periplasm]
   Genes: ompN [b1377] or ompF [b0929] or ompC [b2215] or phoE [b0241]

230. SO2 transport via diffusion (extracellular to periplasm)
   Sulfur dioxide [extracellular space] ⇌ Sulfur dioxide [periplasm]
   Genes: phoE [b0241] or ompF [b0929] or ompN [b1377] or ompC [b2215]

231. Sulfite transport via diffusion (extracellular to periplasm)
   Sulfite [extracellular space] ⇌ Sulfite [periplasm]
   Genes: phoE [b0241] or ompF [b0929] or ompN [b1377] or ompC [b2215]

232. Sulfate transport via diffusion (extracellular to periplasm)
   Sulfate [extracellular space] ⇌ Sulfate [periplasm]
   Genes: phoE [b0241] or ompF [b0929] or ompN [b1377] or ompC [b2215]

233. Spermidine transport via diffusion (extracellular to periplasm)
   Spermidine [extracellular space] ⇌ Spermidine [periplasm]
   Genes: phoE [b0241] or ompF [b0929] or ompN [b1377] or ompC [b2215]

234. Succinate transport via diffusion (extracellular to periplasm)
   Succinate [extracellular space] ⇌ Succinate [periplasm]
   Genes: phoE [b0241] or ompF [b0929] or ompN [b1377] or ompC [b2215]

235. Sucrose transport transport via diffusion (extracellular to periplasm)
   Sucrose [extracellular space] ⇌ Sucrose [periplasm]
   Genes: phoE [b0241] or ompF [b0929] or ompN [b1377] or ompC [b2215]

236. Sulfoaceate transport via diffusion (extracellular to periplasm)
   Sulfoacetate [extracellular space] ⇌ Sulfoacetate [periplasm]
   Genes: ompN [b1377] or ompC [b2215] or phoE [b0241] or ompF [b0929]

237. D-tartrate transport via diffusion (extracellular to periplasm)
   D-tartrate [extracellular space] ⇌ D-tartrate [periplasm]
   Genes: ompN [b1377] or ompC [b2215] or phoE [b0241] or ompF [b0929]

238. Tartrate transport via diffusion (extracellular to periplasm)
   L-tartrate [extracellular space] ⇌ L-tartrate [periplasm]
   Genes: phoE [b0241] or ompF [b0929] or ompN [b1377] or ompC [b2215]

239. Taurine transport via diffusion (extracellular to periplasm)
   Taurine [extracellular space] ⇌ Taurine [periplasm]
   Genes: phoE [b0241] or ompF [b0929] or ompN [b1377] or ompC [b2215]

240. Thiocyanate transport via diffusion (extracellular to periplasm)
   Thiocyanate [extracellular space] ⇌ Thiocyanate [periplasm]
   Genes: phoE [b0241] or ompF [b0929] or ompN [b1377] or ompC [b2215]

241. Thymidine transport via diffusion (extracellular to periplasm)
   Thymidine [extracellular space] ⇌ Thymidine [periplasm]
   Genes: phoE [b0241] or ompF [b0929] or ompN [b1377] or ompC [b2215]

242. Thiamine transport via diffusion (extracellular to periplasm)
   Thiamin [extracellular space] ⇌ Thiamin [periplasm]
   Genes: phoE [b0241] or ompF [b0929] or ompN [b1377] or ompC [b2215]

243. Phospho-L-threonine transport via diffusion (extracellular to periplasm)
   L-Threonine O-3-phosphate [extracellular space] ⇌ L-Threonine O-3-phosphate [periplasm]
   Genes: phoE [b0241] or ompF [b0929] or ompN [b1377] or ompC [b2215]

244. L-threonine transport via diffusion (extracellular to periplasm)
   L-Threonine [extracellular space] ⇌ L-Threonine [periplasm]
   Genes: phoE [b0241] or ompF [b0929] or ompN [b1377] or ompC [b2215]

245. Thymine transport via diffusion (extracellular to periplasm)
   Thymine [extracellular space] ⇌ Thymine [periplasm]
   Genes: ompF [b0929] or ompN [b1377] or ompC [b2215] or phoE [b0241]

246. Trimethylamine N-oxide transport via diffusion (extracellular to periplasm)
   Trimethylamine N-oxide [extracellular space] ⇌ Trimethylamine N-oxide [periplasm]
   Genes: phoE [b0241] or ompF [b0929] or ompN [b1377] or ompC [b2215]

247. Trimethylamine transport via diffusion (extracellular to periplasm)
   Trimethylamine [extracellular space] ⇌ Trimethylamine [periplasm]
   Genes: phoE [b0241] or ompF [b0929] or ompN [b1377] or ompC [b2215]

248. Trehalose transport via diffusion (extracellular to periplasm)
   Trehalose [extracellular space] ⇌ Trehalose [periplasm]
   Genes: phoE [b0241] or ompF [b0929] or ompN [b1377] or ompC [b2215]

249. L-tryptophan transport via diffusion (extracellular to periplasm)
   L-Tryptophan [extracellular space] ⇌ L-Tryptophan [periplasm]
   Genes: phoE [b0241] or ompF [b0929] or ompN [b1377] or ompC [b2215]

250. Thiosulfate transport via diffusion (extracellular to periplasm)
   Thiosulfate [extracellular space] ⇌ Thiosulfate [periplasm]
   Genes: phoE [b0241] or ompF [b0929] or ompN [b1377] or ompC [b2215]

251. Tetracycline transport via diffusion (extracellular to periplasm)
   Tetracycline [extracellular space] ⇌ Tetracycline [periplasm]
   Genes: ompN [b1377] or ompC [b2215] or ompF [b0929] or phoE [b0241]

252. Tungstate transport via diffusion (extracellular to periplasm)
   Tungstate [extracellular space] ⇌ Tungstate [periplasm]
   Genes: ompC [b2215] or ompN [b1377] or phoE [b0241] or ompF [b0929]

253. Tyramine transport via diffusion (extracellular to periplasm)
   Tyramine [extracellular space] ⇌ Tyramine [periplasm]
   Genes: phoE [b0241] or ompF [b0929] or ompN [b1377] or ompC [b2215]

254. Phopho-L-tyrosine transport via diffusion (extracellular to periplasm)
   Phosphotyrosine [extracellular space] ⇌ Phosphotyrosine [periplasm]
   Genes: ompC [b2215] or phoE [b0241] or ompF [b0929] or ompN [b1377]

255. L-tyrosine transport via diffusion (extracellular to periplasm)
   L-Tyrosine [extracellular space] ⇌ L-Tyrosine [periplasm]
   Genes: phoE [b0241] or ompF [b0929] or ompN [b1377] or ompC [b2215]

256. UDP-N-acetyl-D-glucosamine transport via diffusion (extracellular to periplasm)
   UDP-N-acetyl-D-glucosamine [extracellular space] ⇌ UDP-N-acetyl-D-glucosamine [periplasm]
   Genes: phoE [b0241] or ompF [b0929] or ompN [b1377] or ompC [b2215]

257. UDP-N-acetyl-D-galactosamine transport via diffusion (extracellular to periplasm)
   UDP-N-acetyl-D-galactosamine [extracellular space] ⇌ UDP-N-acetyl-D-galactosamine [periplasm]
   Genes: phoE [b0241] or ompF [b0929] or ompN [b1377] or ompC [b2215]

258. UDPgalactose transport via diffusion (extracellular to periplasm)
   UDPgalactose [extracellular space] ⇌ UDPgalactose [periplasm]
   Genes: phoE [b0241] or ompF [b0929] or ompN [b1377] or ompC [b2215]

259. UDP-D-glucuronate transport via diffusion (extracellular to periplasm)
   UDP-D-glucuronate [extracellular space] ⇌ UDP-D-glucuronate [periplasm]
   Genes: phoE [b0241] or ompF [b0929] or ompN [b1377] or ompC [b2215]

260. UDPglucose transport via diffusion (extracellular to periplasm)
   UDPglucose [extracellular space] ⇌ UDPglucose [periplasm]
   Genes: phoE [b0241] or ompF [b0929] or ompN [b1377] or ompC [b2215]

261. UMP transport via diffusion (extracellular to periplasm)
   UMP [extracellular space] ⇌ UMP [periplasm]
   Genes: ompF [b0929] or ompN [b1377] or ompC [b2215] or phoE [b0241]

262. Uracil transport via diffusion (extracellular to periplasm)
   Uracil [extracellular space] ⇌ Uracil [periplasm]
   Genes: phoE [b0241] or ompF [b0929] or ompN [b1377] or ompC [b2215]

263. Urea transport via diffusion (extracellular to periplasm)
   Urea [extracellular space] ⇌ Urea [periplasm]
   Genes: phoE [b0241] or ompF [b0929] or ompN [b1377] or ompC [b2215]

264. L-valine transport via diffusion (extracellular to periplasm)
   L-Valine [extracellular space] ⇌ L-Valine [periplasm]
   Genes: phoE [b0241] or ompF [b0929] or ompN [b1377] or ompC [b2215]

265. Xanthine transport via diffusion (extracellular to periplasm)
   Xanthine [extracellular space] ⇌ Xanthine [periplasm]
   Genes: phoE [b0241] or ompF [b0929] or ompN [b1377] or ompC [b2215]

266. XMP transport via diffusion (extracellular to periplasm)
   Xanthosine 5'-phosphate [extracellular space] ⇌ Xanthosine 5'-phosphate [periplasm]
   Genes: phoE [b0241] or ompF [b0929] or ompN [b1377] or ompC [b2215]

267. Xanthosine transport via diffusion (extracellular to periplasm)
   Xanthosine [extracellular space] ⇌ Xanthosine [periplasm]
   Genes: phoE [b0241] or ompF [b0929] or ompN [b1377] or ompC [b2215]

268. L-xylulose transport via diffusion (extracellular to periplasm)
   L-Xylulose [extracellular space] ⇌ L-Xylulose [periplasm]
   Genes: phoE [b0241] or ompF [b0929] or ompN [b1377] or ompC [b2215]

269. D-xylose transport via diffusion (extracellular to periplasm)
   D-Xylose [extracellular space] ⇌ D-Xylose [periplasm]
   Genes: phoE [b0241] or ompF [b0929] or ompN [b1377] or ompC [b2215]

270. Zinc (Zn+2) transport via diffusion (extracellular to periplasm)
   Zinc [extracellular space] ⇌ Zinc [periplasm]
   Genes: phoE [b0241] or ompF [b0929] or ompN [b1377] or ompC [b2215]

Subsystem: Transport, Outer Membrane Porin